Andres (Talon-Jost/SynCom): phosphopantothenate biosynthesis III (archaebacteria)
Organism: an organism or community that the file does not name
4 reactions and 3 genes.

- Formaldehyde + 3-Methyl-2-oxobutanoate => 2-Dehydropantoate in the cytosol. 2-dehydropantoate formaldehyde-lyase (3-methyl-2-oxobutanoate-forming) (EC 2.1.2.11), encoded by gnl_DSMZ_unitig_0_quiver_consensus_6030976_6031770.
- H2O + 5-10-Methylenetetrahydrofolate + 3-Methyl-2-oxobutanoate <=> Tetrahydrofolate + 2-Dehydropantoate in the cytosol. 5,10-Methylenetetrahydrofolate:3-methyl-2-oxobutanoate hydroxymethyltransferase (EC 2.1.2.11), encoded by gnl_DSMZ_unitig_0_quiver_consensus_6030976_6031770.
- NADP + Pantoate <=> H+ + NADPH + 2-Dehydropantoate in the cytosol. (R)-Pantoate:NADP+ 2-oxidoreductase (EC 1.1.1.169), encoded by gnl_DSMZ_unitig_0_quiver_consensus_5534526_5535338.
- ATP + beta-Alanine + (2R)-2-hydroxy-3,3-dimethyl-4-(phosphonatooxy)butanoate => PPi + 2 H+ + AMP + 4-phosphopantothenate in the cytosol. (R)-4-phosphopantoate:beta-alanine ligase (AMP-forming) (EC 6.3.2.36), encoded by gnl_DSMZ_unitig_0_quiver_consensus_6031773_6032621.